Pathway: Biosynthesis of cofactors - Ancylobacter novellus (part 2 of 2)
KEGG pathway sno01240
Organism: Ancylobacter novellus (Prokaryotes > Bacteria > Alphaproteobacteria > Ancylobacter)
Genes are placed on KEGG's reference pathway by orthology. The organism may not use every step.

[Pimeloyl-ACP biosynthesis, BioC-BioH pathway, malonyl-ACP => pimeloyl-ACP (module M00572, partly present)]
(9) Enoylpimeloyl-[acp] methyl ester => Pimeloyl-[acyl-carrier protein] methyl ester. Enoylpimeloyl-[acp] methyl ester + NADPH + H+ <=> Pimeloyl-[acyl-carrier protein] methyl ester + NADP+ (R10122, EC 1.3.1.10). Catalysed by enoyl-[acyl-carrier protein] reductase I: Snov_0248, Snov_0266, Snov_4212.
(10) Pimeloyl-[acyl-carrier protein] methyl ester => Pimeloyl-[acyl-carrier protein]. Reaction R09725. No gene is listed for this step.

[Tetrahydrofolate biosynthesis, mediated by ribA and trpF, GTP => THF (module M00840, partly present)]
(1) GTP => 2,5-Diamino-6-(5-phospho-D-ribosylamino)pyrimidin-4(3H)-one. Reaction R00425 (Snov_4447), as in step 1 of module M00125.
(2) 2,5-Diamino-6-(5-phospho-D-ribosylamino)pyrimidin-4(3H)-one => Dihydroneopterin phosphate. Reaction R11072. No gene is listed for this step.
(3) Dihydroneopterin phosphate => 7,8-Dihydroneopterin. Reaction R04621. No gene is listed for this step.
(4) 7,8-Dihydroneopterin => 6-(Hydroxymethyl)-7,8-dihydropterin. 7,8-Dihydroneopterin <=> Glycolaldehyde + 6-(Hydroxymethyl)-7,8-dihydropterin (R03504, EC 4.1.2.25). Catalysed by 7,8-dihydroneopterin aldolase/epimerase/oxygenase: Snov_0744.
(5) 6-(Hydroxymethyl)-7,8-dihydropterin => 6-Hydroxymethyl-7,8-dihydropterin diphosphate. ATP + 6-(Hydroxymethyl)-7,8-dihydropterin <=> AMP + 6-Hydroxymethyl-7,8-dihydropterin diphosphate (R03503, EC 2.7.6.3). Catalysed by 2-amino-4-hydroxy-6-hydroxymethyldihydropteridine diphosphokinase: Snov_0657.
(6) From the product of step 4: 6-(Hydroxymethyl)-7,8-dihydropterin => Dihydropteroate. 6-(Hydroxymethyl)-7,8-dihydropterin + 4-Aminobenzoate <=> Dihydropteroate + H2O (R03066, EC 2.5.1.15). Catalysed by dihydropteroate synthase: Snov_0656.
(7) From the product of step 5: 6-Hydroxymethyl-7,8-dihydropterin diphosphate => Dihydropteroate. 6-Hydroxymethyl-7,8-dihydropterin diphosphate + 4-Aminobenzoate <=> Diphosphate + Dihydropteroate (R03067, EC 2.5.1.15). Catalysed by dihydropteroate synthase: Snov_0656.
(8) Dihydropteroate => Dihydrofolate. ATP + Dihydropteroate + L-Glutamate <=> ADP + Orthophosphate + Dihydrofolate (R02237, EC 6.3.2.12, 6.3.2.17). Catalysed by dihydrofolate synthase / folylpolyglutamate synthase: Snov_3922.
(9) Dihydrofolate <=> Tetrahydrofolate. Tetrahydrofolate + NAD+ <=> Dihydrofolate + NADH + H+ (R00936, EC 1.5.1.3). Catalysed by dihydrofolate reductase: Snov_3092. Alternatively: Tetrahydrofolate + NADP+ <=> Dihydrofolate + NADPH + H+ (R00939, EC 1.5.1.3). Catalysed by dihydrofolate reductase: Snov_3092.

[De novo pyrimidine biosynthesis, glutamine (+ PRPP) => UMP (module M00051, partly present)]
(1) L-Glutamine => Carbamoyl phosphate. 2 ATP + L-Glutamine + HCO3- + H2O <=> 2 ADP + Orthophosphate + L-Glutamate + Carbamoyl phosphate (R00575, EC 6.3.5.5). Catalysed by carbamoyl-phosphate synthase large subunit: Snov_2356; carbamoyl-phosphate synthase small subunit: Snov_2354.
(2) Carbamoyl phosphate => N-Carbamoyl-L-aspartate. Carbamoyl phosphate + L-Aspartate <=> Orthophosphate + N-Carbamoyl-L-aspartate (R01397, EC 2.1.3.2). Catalysed by aspartate carbamoyltransferase catalytic subunit: Snov_1518.
(3) N-Carbamoyl-L-aspartate => (S)-Dihydroorotate. (S)-Dihydroorotate + H2O <=> N-Carbamoyl-L-aspartate (R01993, EC 3.5.2.3). Catalysed by dihydroorotase: Snov_1517, Snov_3877.
(4) (S)-Dihydroorotate => Orotate. (S)-Dihydroorotate + Quinone <=> Orotate + Hydroquinone (R01868, EC 1.3.5.2). Catalysed by dihydroorotate dehydrogenase: Snov_0065.
(5) Orotate + 5-Phospho-alpha-D-ribose 1-diphosphate => Orotidine 5'-phosphate. Orotidine 5'-phosphate + Diphosphate <=> Orotate + 5-Phospho-alpha-D-ribose 1-diphosphate (R01870, EC 2.4.2.10). Catalysed by orotate phosphoribosyltransferase: Snov_1632.
(6) Orotidine 5'-phosphate => UMP. Orotidine 5'-phosphate <=> UMP + CO2 (R00965, EC 4.1.1.23). Catalysed by orotidine-5'-phosphate decarboxylase: Snov_4023.

[Thiamine biosynthesis, prokaryotes, AIR (+ DXP/glycine) => TMP/TPP (module M00895, partly present)]
(1) Sulfur-carrier protein => Adenylyl-[sulfur-carrier protein]. Reaction R07459. No gene is listed for this step.
(2) Adenylyl-[sulfur-carrier protein] => Thiocarboxy-[sulfur-carrier protein]. Reaction R07461. No gene is listed for this step.
(3) New starting compound: Glycine => Iminoglycine. Glycine + Oxygen <=> Iminoglycine + Hydrogen peroxide (R07463, EC 1.4.3.19). Catalysed by glycine oxidase: Snov_2603.
(4) 1-Deoxy-D-xylulose 5-phosphate + Iminoglycine + Thiocarboxy-[sulfur-carrier protein] => 2-[(2R,5Z)-2-Carboxy-4-methylthiazol-5(2H)-ylidene]ethyl phosphate. 1-Deoxy-D-xylulose 5-phosphate + Iminoglycine + Thiocarboxy-[sulfur-carrier protein] <=> 2-[(2R,5Z)-2-Carboxy-4-methylthiazol-5(2H)-ylidene]ethyl phosphate + Sulfur-carrier protein + 2 H2O (R10247, EC 2.8.1.10). Catalysed by thiazole synthase: Snov_2601.
(5) 2-[(2R,5Z)-2-Carboxy-4-methylthiazol-5(2H)-ylidene]ethyl phosphate => 2-(2-Carboxy-4-methylthiazol-5-yl)ethyl phosphate. Reaction R09977. No gene is listed for this step.
(6) New starting compound: Aminoimidazole ribotide => 4-Amino-2-methyl-5-(phosphooxymethyl)pyrimidine. Aminoimidazole ribotide + S-Adenosyl-L-methionine <=> 4-Amino-2-methyl-5-(phosphooxymethyl)pyrimidine + 5'-Deoxyadenosine + L-Methionine + Formate + CO (R03472, EC 4.1.99.17). Catalysed by phosphomethylpyrimidine synthase: Snov_2971.
(7) 4-Amino-2-methyl-5-(phosphooxymethyl)pyrimidine => 4-Amino-5-hydroxymethyl-2-methylpyrimidine diphosphate. ATP + 4-Amino-2-methyl-5-(phosphooxymethyl)pyrimidine <=> ADP + 4-Amino-5-hydroxymethyl-2-methylpyrimidine diphosphate (R04509, EC 2.7.4.7). Catalysed by hydroxymethylpyrimidine/phosphomethylpyrimidine kinase: Snov_2104.
(8) 4-Amino-5-hydroxymethyl-2-methylpyrimidine diphosphate + 2-(2-Carboxy-4-methylthiazol-5-yl)ethyl phosphate => Thiamin monophosphate. 4-Amino-5-hydroxymethyl-2-methylpyrimidine diphosphate + 2-(2-Carboxy-4-methylthiazol-5-yl)ethyl phosphate <=> Thiamin monophosphate + Diphosphate + CO2 (R10712, EC 2.5.1.3). Catalysed by thiamine-phosphate pyrophosphorylase: Snov_2600, Snov_3075.
(9) Thiamin monophosphate => Thiamin diphosphate. ATP + Thiamin monophosphate <=> ADP + Thiamin diphosphate (R00617, EC 2.7.4.16). Catalysed by thiamine-monophosphate kinase: Snov_1658.

[Pyridoxal phosphate biosynthesis, erythrose-4P => pyridoxal-P (module M00124, partly present)]
(1) D-Erythrose 4-phosphate <=> 4-Phospho-D-erythronate. Reaction R01825. No gene is listed for this step.
(2) 4-Phospho-D-erythronate <=> 2-Oxo-3-hydroxy-4-phosphobutanoate. Reaction R04210. No gene is listed for this step.
(3) 2-Oxo-3-hydroxy-4-phosphobutanoate <=> O-Phospho-4-hydroxy-L-threonine. O-Phospho-4-hydroxy-L-threonine + 2-Oxoglutarate <=> 2-Oxo-3-hydroxy-4-phosphobutanoate + L-Glutamate (R05085, EC 2.6.1.52). Catalysed by phosphoserine aminotransferase: Snov_3004.
(4) O-Phospho-4-hydroxy-L-threonine => 2-Amino-3-oxo-4-phosphonooxybutyrate. O-Phospho-4-hydroxy-L-threonine + NAD+ <=> 2-Amino-3-oxo-4-phosphonooxybutyrate + NADH + H+ (R05681, EC 1.1.1.262). Catalysed by 4-hydroxythreonine-4-phosphate dehydrogenase: Snov_1092, Snov_1604, Snov_3644.
(5) 2-Amino-3-oxo-4-phosphonooxybutyrate => 3-Amino-2-oxopropyl phosphate. 2-Amino-3-oxo-4-phosphonooxybutyrate <=> 3-Amino-2-oxopropyl phosphate + CO2 (R07406, EC 1.1.1.262). Catalysed by 4-hydroxythreonine-4-phosphate dehydrogenase: Snov_1092, Snov_1604, Snov_3644.
(6) 3-Amino-2-oxopropyl phosphate => Pyridoxine phosphate. 3-Amino-2-oxopropyl phosphate + 1-Deoxy-D-xylulose 5-phosphate <=> Pyridoxine phosphate + Orthophosphate + 2 H2O (R05838, EC 2.6.99.2). Catalysed by pyridoxine 5-phosphate synthase: Snov_1633.
(7) Pyridoxine phosphate => Pyridoxal phosphate. Pyridoxine phosphate + Oxygen <=> Hydrogen peroxide + Pyridoxal phosphate (R00278, EC 1.4.3.5). Catalysed by pyridoxamine 5'-phosphate oxidase: Snov_0269.

[Ubiquinone biosynthesis, O2-independent, prokaryotes, chorismate (+ polyprenyl-PP) => ubiquinol (module M00989, partly present)]
(1) Chorismate <=> 4-Hydroxybenzoate. Reaction R01302. No gene is listed for this step.
(2) 4-Hydroxybenzoate + all-trans-Polyprenyl diphosphate => 4-Hydroxy-3-polyprenylbenzoate. all-trans-Polyprenyl diphosphate + 4-Hydroxybenzoate <=> 4-Hydroxy-3-polyprenylbenzoate + Diphosphate (R05000, EC 2.5.1.39). Catalysed by 4-hydroxybenzoate polyprenyltransferase: Snov_0347.
(3) 4-Hydroxy-3-polyprenylbenzoate => 2-Polyprenylphenol. 2-Polyprenylphenol + CO2 <=> 4-Hydroxy-3-polyprenylbenzoate (R04985, EC 4.1.1.98). Catalysed by flavin prenyltransferase: Snov_1277.
(4) 2-Polyprenylphenol => 2-Polyprenyl-6-hydroxyphenol. Reaction R13439. No gene is listed for this step.
(5) 2-Polyprenyl-6-hydroxyphenol => 2-Polyprenyl-6-methoxyphenol. 2-Polyprenyl-6-hydroxyphenol + S-Adenosyl-L-methionine <=> 2-Polyprenyl-6-methoxyphenol + S-Adenosyl-L-homocysteine (R08769, EC 2.1.1.222). Catalysed by 2-polyprenyl-6-hydroxyphenyl methylase / 3-demethylubiquinone-9 3-methyltransferase: Snov_2722.
(6) 2-Polyprenyl-6-methoxyphenol => 2-Methoxy-6-all-trans-polyprenyl-1,4-benzoquinol. Reaction R13440. No gene is listed for this step.
(7) 2-Methoxy-6-all-trans-polyprenyl-1,4-benzoquinol => 5-Methoxy-2-methyl-3-(all-trans-polyprenyl)benzene-1,4-diol. S-Adenosyl-L-methionine + 2-Methoxy-6-all-trans-polyprenyl-1,4-benzoquinol <=> S-Adenosyl-L-homocysteine + 5-Methoxy-2-methyl-3-(all-trans-polyprenyl)benzene-1,4-diol (R09737, EC 2.1.1.201). Catalysed by demethylmenaquinone methyltransferase / 2-methoxy-6-polyprenyl-1,4-benzoquinol methylase: Snov_0292.
(8) 5-Methoxy-2-methyl-3-(all-trans-polyprenyl)benzene-1,4-diol => 3-Demethylubiquinol. Reaction R13441. No gene is listed for this step.
(9) 3-Demethylubiquinol => Ubiquinol. S-Adenosyl-L-methionine + 3-Demethylubiquinol <=> S-Adenosyl-L-homocysteine + Ubiquinol (R12657, EC 2.1.1.64). Catalysed by 2-polyprenyl-6-hydroxyphenyl methylase / 3-demethylubiquinone-9 3-methyltransferase: Snov_2722.

[Pantothenate biosynthesis, valine/L-aspartate => pantothenate (module M00119, partly present)]
(1) L-Valine <=> 3-Methyl-2-oxobutanoic acid. L-Valine + 2-Oxoglutarate <=> 3-Methyl-2-oxobutanoic acid + L-Glutamate (R01214, EC 2.6.1.42). Catalysed by branched-chain amino acid aminotransferase: Snov_0653, Snov_2283, Snov_2455.
(2) 3-Methyl-2-oxobutanoic acid => 2-Dehydropantoate. 5,10-Methylenetetrahydrofolate + 3-Methyl-2-oxobutanoic acid + H2O <=> Tetrahydrofolate + 2-Dehydropantoate (R01226, EC 2.1.2.11). Catalysed by 3-methyl-2-oxobutanoate hydroxymethyltransferase: Snov_1068.
(3) 2-Dehydropantoate => (R)-Pantoate. (R)-Pantoate + NADP+ <=> 2-Dehydropantoate + NADPH + H+ (R02472, EC 1.1.1.169). Catalysed by 2-dehydropantoate 2-reductase: Snov_2986.
(4) New starting compound: L-Aspartate => beta-Alanine. Reaction R00489. No gene is listed for this step.
(5) (R)-Pantoate + beta-Alanine => Pantothenate. ATP + (R)-Pantoate + beta-Alanine <=> AMP + Diphosphate + Pantothenate (R02473, EC 6.3.2.1). Catalysed by pantoate--beta-alanine ligase: Snov_1490.

[F420 biosynthesis, archaea (module M00378, partly present)]
(1) 5-Amino-6-(1-D-ribitylamino)uracil => 5-Amino-5-(4-hydroxybenzyl)-6-(D-ribitylimino)-5,6-dihydrouracil. Reaction R12161. No gene is listed for this step.
(2) 5-Amino-5-(4-hydroxybenzyl)-6-(D-ribitylimino)-5,6-dihydrouracil => 7,8-Didemethyl-8-hydroxy-5-deazariboflavin. Reaction R12162. No gene is listed for this step.
(3) New starting compound: (2S)-2-Phospholactate => (2S)-Lactyl-2-diphospho-5'-guanosine. (2S)-2-Phospholactate + GTP <=> (2S)-Lactyl-2-diphospho-5'-guanosine + Diphosphate (R09397, EC 2.7.7.68). Catalysed by 2-phospho-L-lactate/phosphoenolpyruvate guanylyltransferase: Snov_4231.
(4) (2S)-Lactyl-2-diphospho-5'-guanosine + 7,8-Didemethyl-8-hydroxy-5-deazariboflavin => Coenzyme F420-0. 7,8-Didemethyl-8-hydroxy-5-deazariboflavin + (2S)-Lactyl-2-diphospho-5'-guanosine <=> Coenzyme F420-0 + GMP (R09398, EC 2.7.8.28). Catalysed by LPPG:FO 2-phospho-L-lactate transferase: Snov_4232.
(5) Coenzyme F420-0 => Coenzyme F420-1. Coenzyme F420-0 + GTP + L-Glutamate <=> Coenzyme F420-1 + GDP + Orthophosphate (R09399, EC 6.3.2.31). Catalysed by coenzyme F420-0:L-glutamate ligase / coenzyme F420-1:gamma-L-glutamate ligase: Snov_4233.
(6) Coenzyme F420-1 => Coenzyme F420. Coenzyme F420-1 + GTP + L-Glutamate <=> Coenzyme F420 + GDP + Orthophosphate (R09400, EC 6.3.2.34). Catalysed by coenzyme F420-0:L-glutamate ligase / coenzyme F420-1:gamma-L-glutamate ligase: Snov_4233.

[Methanofuran biosynthesis (module M00935, partly present)]
(1) D-Glyceraldehyde 3-phosphate => (5-Formylfuran-3-yl)methyl phosphate. (5-Formylfuran-3-yl)methyl phosphate + Orthophosphate + 2 H2O <=> 2 D-Glyceraldehyde 3-phosphate (R10935, EC 4.2.3.153). Catalysed by (5-formylfuran-3-yl)methyl phosphate synthase: Snov_0761.
(2) (5-Formylfuran-3-yl)methyl phosphate => [5-(Aminomethyl)furan-3-yl]methyl phosphate. Reaction R11038. No gene is listed for this step.
(3) [5-(Aminomethyl)furan-3-yl]methyl phosphate => [5-(Aminomethyl)furan-3-yl]methyl diphosphate. [5-(Aminomethyl)furan-3-yl]methyl phosphate + ATP <=> [5-(Aminomethyl)furan-3-yl]methyl diphosphate + ADP (R11039, EC 2.7.4.31). Catalysed by 5-(aminomethyl)-3-furanmethanol phosphate kinase: Snov_0765.
(4) New starting compound: L-Tyrosine => Tyramine. Reaction R00736. No gene is listed for this step.
(5) Tyramine => gamma-Glutamyltyramine. ATP + Tyramine + L-Glutamate <=> ADP + Orthophosphate + gamma-Glutamyltyramine (R10902, EC 6.3.4.24). Catalysed by tyramine---L-glutamate ligase: Snov_0746.
(6) [5-(Aminomethyl)furan-3-yl]methyl diphosphate + gamma-Glutamyltyramine => (4-{4-[2-(gamma-L-Glutamylamino)ethyl]phenoxymethyl}furan-2-yl)methanamine. [5-(Aminomethyl)furan-3-yl]methyl diphosphate + gamma-Glutamyltyramine <=> (4-{4-[2-(gamma-L-Glutamylamino)ethyl]phenoxymethyl}furan-2-yl)methanamine + Diphosphate (R11040, EC 2.5.1.131). Catalysed by (4-(4-[2-(gamma-L-glutamylamino)ethyl]phenoxymethyl)furan-2-yl)methanamine synthase: Snov_0745.

[Further reactions]
  Demethylmenaquinol => Menaquinol. Demethylmenaquinol + S-Adenosyl-L-methionine <=> Menaquinol + S-Adenosyl-L-homocysteine (R09736, EC 2.1.1.163). Catalysed by demethylmenaquinone methyltransferase / 2-methoxy-6-polyprenyl-1,4-benzoquinol methylase: Snov_0292.
  Coproporphyrin III => Fe-coproporphyrin III. Fe-coproporphyrin III + 2 H+ <=> Coproporphyrin III + Fe2+ (R11329, EC 4.99.1.9). Catalysed by protoporphyrin/coproporphyrin ferrochelatase: Snov_3871.
  L-Formylkynurenine => L-Kynurenine. L-Formylkynurenine + H2O <=> Formate + L-Kynurenine (R01959, EC 3.5.1.9). Catalysed by arylformamidase: Snov_2326.
  Glycine => 5-Aminolevulinate. Succinyl-CoA + Glycine <=> 5-Aminolevulinate + CoA + CO2 (R00830, EC 2.3.1.37). Catalysed by 5-aminolevulinate synthase: Snov_0094.
  Sirohydrochlorin => Siroheme. Siroheme + 2 H+ <=> Fe2+ + Sirohydrochlorin (R02864, EC 4.99.1.4). Catalysed by uroporphyrin-III C-methyltransferase / precorrin-2 dehydrogenase / sirohydrochlorin ferrochelatase: Snov_4460.
  D-Glucose 1-phosphate => UDP-glucose. UTP + D-Glucose 1-phosphate <=> Diphosphate + UDP-glucose (R00289, EC 2.7.7.9). Catalysed by UTP--glucose-1-phosphate uridylyltransferase: Snov_2717.
  UDP-glucose => UDP-glucuronate. UDP-glucose + H2O + 2 NAD+ <=> UDP-glucuronate + 2 NADH + 2 H+ (R00286, EC 1.1.1.22). Catalysed by UDPglucose 6-dehydrogenase: Snov_0558, Snov_3337.
  L-Gulonate => L-Gulono-1,4-lactone. L-Gulono-1,4-lactone + H2O <=> L-Gulonate (R02933, EC 3.1.1.17). Catalysed by gluconolactonase: Snov_1909, Snov_3672.
  3-Aminopropanal => beta-Alanine. 3-Aminopropanal + NAD+ + H2O <=> beta-Alanine + NADH + H+ (R00904, EC 1.2.1.3). Catalysed by aldehyde dehydrogenase (NAD+): Snov_2051, Snov_4280.
  Chorismate => 4-Amino-4-deoxychorismate. Chorismate + L-Glutamine <=> 4-Amino-4-deoxychorismate + L-Glutamate (R01716, EC 2.6.1.85). Catalysed by para-aminobenzoate synthetase component II: Snov_2282; para-aminobenzoate synthetase component I: Snov_2281.
  Phylloquinone => Phylloquinol. Phylloquinone + NADH + H+ <=> Phylloquinol + NAD+ (R03816, EC 1.6.5.2). Catalysed by NAD(P)H dehydrogenase (quinone): Snov_1686.
  Heme => Heme O. Heme + H2O + trans,trans-Farnesyl diphosphate <=> Heme O + Diphosphate (R07411, EC 2.5.1.141). Catalysed by heme o synthase: Snov_0586.
  Heme O => Heme A. Heme O + H2O + 2 Acceptor <=> Heme A + 2 Reduced acceptor (R07412, EC 1.17.99.9). Catalysed by heme a synthase: Snov_1674.
  GTP => 7,8-Dihydroneopterin 3'-triphosphate. GTP + H2O <=> 7,8-Dihydroneopterin 3'-triphosphate + Formate (R00424, EC 3.5.4.16). Catalysed by GTP cyclohydrolase IA: Snov_2018.
  4-Methyl-5-(2-phosphooxyethyl)thiazole + 4-Amino-5-hydroxymethyl-2-methylpyrimidine diphosphate => Thiamin monophosphate. 4-Amino-5-hydroxymethyl-2-methylpyrimidine diphosphate + 4-Methyl-5-(2-phosphooxyethyl)thiazole <=> Diphosphate + Thiamin monophosphate (R03223, EC 2.5.1.3). Catalysed by thiamine-phosphate pyrophosphorylase: Snov_2600, Snov_3075.
  Menaquinone => Menaquinol. Menaquinone + H+ + NADH <=> Menaquinol + NAD+ (R02964, EC 1.6.5.2). Catalysed by NAD(P)H dehydrogenase (quinone): Snov_1686.
  NAD+ => NADP+. ATP + NAD+ <=> ADP + NADP+ (R00104, EC 2.7.1.23). Catalysed by NAD+ kinase: Snov_1412.
  6-Hydroxymethyl-7,8-dihydropterin diphosphate => N-[(7,8-Dihydropterin-6-yl)methyl]-4-(beta-D-ribofuranosyl)aniline 5'-phosphate. 6-Hydroxymethyl-7,8-dihydropterin diphosphate + 4-(beta-D-Ribofuranosyl)aniline 5'-phosphate <=> N-[(7,8-Dihydropterin-6-yl)methyl]-4-(beta-D-ribofuranosyl)aniline 5'-phosphate + Diphosphate (R10339, EC 2.5.1.105). Catalysed by 7,8-dihydropterin-6-yl-methyl-4-(beta-D-ribofuranosyl)aminobenzene 5'-phosphate synthase: Snov_1012.
  Dihydrofolate <=> Folate. Dihydrofolate + NAD+ <=> Folate + NADH + H+ (R02235, EC 1.5.1.3). Catalysed by dihydrofolate reductase: Snov_3092.
  Folate => Tetrahydrofolate. Tetrahydrofolate + 2 NAD+ <=> Folate + 2 NADH + 2 H+ (R00937, EC 1.5.1.3). Catalysed by dihydrofolate reductase: Snov_3092.
  Tetrahydrofolate <=> THF-L-glutamate. ATP + Tetrahydrofolate + L-Glutamate <=> ADP + Orthophosphate + THF-L-glutamate (R00942, EC 6.3.2.17). Catalysed by dihydrofolate synthase / folylpolyglutamate synthase: Snov_3922.
  Folate => Tetrahydrofolate. Tetrahydrofolate + 2 NADP+ <=> Folate + 2 NADPH + 2 H+ (R00940, EC 1.5.1.3). Catalysed by dihydrofolate reductase: Snov_3092.
  Dihydrofolate <=> Folate. Dihydrofolate + NADP+ <=> Folate + NADPH + H+ (R02236, EC 1.5.1.3). Catalysed by dihydrofolate reductase: Snov_3092.
  UDP-glucuronate <=> UDP-D-galacturonate (R01385, EC 5.1.3.6). Catalysed by UDP-glucuronate 4-epimerase: Snov_3206.
  Thiamine => 5-(2-Hydroxyethyl)-4-methylthiazole + 4-Amino-5-hydroxymethyl-2-methylpyrimidine. Thiamine + H2O <=> 4-Amino-5-hydroxymethyl-2-methylpyrimidine + 5-(2-Hydroxyethyl)-4-methylthiazole + H+ (R02133, EC 3.5.99.2). Catalysed by thiaminase (transcriptional activator TenA): Snov_3390, Snov_3481.
  4-Amino-5-hydroxymethyl-2-methylpyrimidine => 4-Amino-2-methyl-5-(phosphooxymethyl)pyrimidine. ATP + 4-Amino-5-hydroxymethyl-2-methylpyrimidine <=> ADP + 4-Amino-2-methyl-5-(phosphooxymethyl)pyrimidine (R03471, EC 2.7.1.49). Catalysed by hydroxymethylpyrimidine/phosphomethylpyrimidine kinase: Snov_2104.
  Enzyme N6-(dihydrolipoyl)lysine <=> Enzyme N6-(lipoyl)lysine. Enzyme N6-(dihydrolipoyl)lysine + NAD+ <=> Enzyme N6-(lipoyl)lysine + NADH + H+ (R07618, EC 1.8.1.4). Catalysed by dihydrolipoyl dehydrogenase: Snov_1791, Snov_3303.
  Pyridoxal <=> Pyridoxal phosphate. ATP + Pyridoxal <=> ADP + Pyridoxal phosphate (R00174, EC 2.7.1.35). Catalysed by pyridoxine kinase: Snov_2311.
  L-Methionine => S-Adenosyl-L-methionine. Orthophosphate + Diphosphate + S-Adenosyl-L-methionine <=> ATP + L-Methionine + H2O (R00177, EC 2.5.1.6). Catalysed by S-adenosylmethionine synthetase: Snov_3955.
  Nicotinamide => Nicotinate. Nicotinamide + H2O <=> Nicotinate + Ammonia (R01268, EC 3.5.1.19). Catalysed by nicotinamidase/pyrazinamidase: Snov_0825.
  Nicotinate => Nicotinate D-ribonucleotide. Nicotinate D-ribonucleotide + Diphosphate + ADP + Orthophosphate <=> Nicotinate + 5-Phospho-alpha-D-ribose 1-diphosphate + ATP + H2O + H+ (R01724, EC 6.3.4.21). Catalysed by nicotinate phosphoribosyltransferase: Snov_2269.
  Cob(I)alamin => Cobamide coenzyme. ATP + Cob(I)alamin <=> Triphosphate + Cobamide coenzyme (R01492, EC 2.5.1.17). Catalysed by cob(I)alamin adenosyltransferase: Snov_2768, Snov_3451; cob(I)alamin adenosyltransferase: Snov_2577.
  Pyridoxine <=> Pyridoxine phosphate. ATP + Pyridoxine <=> ADP + Pyridoxine phosphate (R01909, EC 2.7.1.35). Catalysed by pyridoxine kinase: Snov_2311.
  7,8-Dihydromethanopterin => 5,6,7,8-Tetrahydromethanopterin. 5,6,7,8-Tetrahydromethanopterin + NADP+ <=> 7,8-Dihydromethanopterin + H+ + NADPH (R03388, EC 1.5.1.47). Catalysed by dihydromethanopterin reductase: Snov_3597.
  5,6,7,8-Tetrahydromethanopterin => Tetrahydrosarcinapterin. ATP + 5,6,7,8-Tetrahydromethanopterin + L-Glutamate <=> ADP + Orthophosphate + Tetrahydrosarcinapterin (R09594, EC 6.3.2.33). Catalysed by tetrahydromethanopterin:alpha-L-glutamate ligase: Snov_0749.
  L-Cysteine => [Enzyme]-S-sulfanylcysteine. [Enzyme]-cysteine + L-Cysteine <=> [Enzyme]-S-sulfanylcysteine + L-Alanine (R07460, EC 2.8.1.7). Catalysed by cysteine desulfurase: Snov_1343.
  Reduced FMN => Dimethylbenzimidazole. Reduced FMN + Oxygen <=> Dimethylbenzimidazole + D-Erythrose 4-phosphate + H2O (R09083, EC 1.13.11.79). Catalysed by 5,6-dimethylbenzimidazole synthase: Snov_0877.
  7,8-Dihydromethanopterin => 5,6,7,8-Tetrahydromethanopterin. 5,6,7,8-Tetrahydromethanopterin + Acceptor <=> 7,8-Dihydromethanopterin + Reduced acceptor (R10802, EC 1.5.99.15). Catalysed by dihydromethanopterin reductase (acceptor): Snov_0764.
  7,8-Dihydrobiopterin => Tetrahydrobiopterin. Tetrahydrobiopterin + NADP+ <=> 7,8-Dihydrobiopterin + NADPH + H+ (R11765, EC 1.5.1.3). Catalysed by dihydrofolate reductase: Snov_3092.
  THF-polyglutamate <=> THF-polyglutamate. ATP + THF-polyglutamate(n) + L-Glutamate <=> ADP + Orthophosphate + THF-polyglutamate(n+1) (R04241, EC 6.3.2.17). Catalysed by dihydrofolate synthase / folylpolyglutamate synthase: Snov_3922.

[Modules complete in this genome]
  Adenine ribonucleotide biosynthesis, IMP => ADP,ATP (M00049)
  Pyrimidine ribonucleotide biosynthesis, UMP => UDP/UTP,CDP/CTP (M00052)
  C1-unit interconversion, prokaryotes (M00140)
  NAD biosynthesis, aspartate => quinolinate => NAD (M00115)
  Glutathione biosynthesis, glutamate => glutathione (M00118)
  Coenzyme A biosynthesis, pantothenate => CoA (M00120)
  Lipoic acid biosynthesis, plants and bacteria, octanoyl-ACP => dihydrolipoyl-E2/H (M00881)
  Molybdenum cofactor biosynthesis, GTP => molybdenum cofactor (M00880)
